# Metabolic pathways - Thermoanaerobacter pseudethanolicus (part 3 of 5)
KEGG pathway tpd01100
Organism: Thermoanaerobacter pseudethanolicus (Prokaryotes > Bacteria > Clostridia > Thermoanaerobacter)
Projected from a reference pathway through KEGG orthologs, so not all of it need apply to this organism.

## De novo pyrimidine biosynthesis, glutamine (+ PRPP) => UMP (module M00051, partly present)
Step 1: L-Glutamine <=> Carbamoyl phosphate. 2 ATP + L-Glutamine + HCO3- + H2O <=> 2 ADP + Orthophosphate + L-Glutamate + Carbamoyl phosphate (R00575, EC 6.3.5.5). Catalysed by carbamoyl-phosphate synthase large subunit: Teth39_0228; carbamoyl-phosphate synthase small subunit: Teth39_0227.
Step 2: Carbamoyl phosphate <=> N-Carbamoyl-L-aspartate. Carbamoyl phosphate + L-Aspartate <=> Orthophosphate + N-Carbamoyl-L-aspartate (R01397, EC 2.1.3.2). Catalysed by aspartate carbamoyltransferase catalytic subunit: Teth39_1345.
Step 3: N-Carbamoyl-L-aspartate <=> (S)-Dihydroorotate. (S)-Dihydroorotate + H2O <=> N-Carbamoyl-L-aspartate (R01993, EC 3.5.2.3). Catalysed by dihydroorotase: Teth39_1344.
Step 4: (S)-Dihydroorotate <=> Orotate. (S)-Dihydroorotate + NAD+ <=> Orotate + H+ + NADH (R01869, EC 1.3.1.14). Catalysed by dihydroorotate dehydrogenase electron transfer subunit: Teth39_1342; dihydroorotate dehydrogenase (NAD+) catalytic subunit: Teth39_1341.
Step 5: Orotate + 5-Phospho-alpha-D-ribose 1-diphosphate <=> Orotidine 5'-phosphate. Orotidine 5'-phosphate + Diphosphate <=> Orotate + 5-Phospho-alpha-D-ribose 1-diphosphate (R01870, EC 2.4.2.10). Catalysed by orotate phosphoribosyltransferase: Teth39_1340.
Step 6: Orotidine 5'-phosphate <=> UMP. Orotidine 5'-phosphate <=> UMP + CO2 (R00965, EC 4.1.1.23). Catalysed by orotidine-5'-phosphate decarboxylase: Teth39_1343.

## Pimeloyl-ACP biosynthesis, BioC-BioH pathway, malonyl-ACP => pimeloyl-ACP (module M00572, partly present)
Step 1: Malonyl-[acyl-carrier protein] <=> Malonyl-[acp] methyl ester. Reaction R09543. No gene is listed for this step.
Step 2: Malonyl-[acp] methyl ester <=> 3-Ketoglutaryl-[acp] methyl ester. Malonyl-[acp] methyl ester + Malonyl-[acyl-carrier protein] <=> 3-Ketoglutaryl-[acp] methyl ester + CO2 + Acyl-carrier protein (R10115, EC 2.3.1.179). Catalysed by 3-oxoacyl-[acyl-carrier-protein] synthase II: Teth39_1285.
Step 3: 3-Ketoglutaryl-[acp] methyl ester <=> 3-Hydroxyglutaryl-[acp] methyl ester. 3-Ketoglutaryl-[acp] methyl ester + NADPH + H+ <=> 3-Hydroxyglutaryl-[acp] methyl ester + NADP+ (R10116, EC 1.1.1.100). Catalysed by 3-oxoacyl-[acyl-carrier protein] reductase: Teth39_1287, Teth39_2190.
Step 4: 3-Hydroxyglutaryl-[acp] methyl ester <=> Enoylglutaryl-[acp] methyl ester. 3-Hydroxyglutaryl-[acp] methyl ester <=> Enoylglutaryl-[acp] methyl ester + H2O (R10117, EC 4.2.1.59). Catalysed by 3-hydroxyacyl-[acyl-carrier-protein] dehydratase: Teth39_2089.
Step 5: Enoylglutaryl-[acp] methyl ester <=> Glutaryl-[acp] methyl ester. Reaction R10118. No gene is listed for this step.
Step 6: Glutaryl-[acp] methyl ester <=> 3-Ketopimeloyl-[acp] methyl ester. Glutaryl-[acp] methyl ester + Malonyl-[acyl-carrier protein] <=> 3-Ketopimeloyl-[acp] methyl ester + CO2 + Acyl-carrier protein (R10119, EC 2.3.1.179). Catalysed by 3-oxoacyl-[acyl-carrier-protein] synthase II: Teth39_1285.
Step 7: 3-Ketopimeloyl-[acp] methyl ester <=> 3-Hydroxypimeloyl-[acp] methyl ester. 3-Ketopimeloyl-[acp] methyl ester + NADPH + H+ <=> 3-Hydroxypimeloyl-[acp] methyl ester + NADP+ (R10120, EC 1.1.1.100). Catalysed by 3-oxoacyl-[acyl-carrier protein] reductase: Teth39_1287, Teth39_2190.
Step 8: 3-Hydroxypimeloyl-[acp] methyl ester <=> Enoylpimeloyl-[acp] methyl ester. 3-Hydroxypimeloyl-[acp] methyl ester <=> Enoylpimeloyl-[acp] methyl ester + H2O (R10121, EC 4.2.1.59). Catalysed by 3-hydroxyacyl-[acyl-carrier-protein] dehydratase: Teth39_2089.
Step 9: Enoylpimeloyl-[acp] methyl ester <=> Pimeloyl-[acyl-carrier protein] methyl ester. Reaction R10122. No gene is listed for this step.
Step 10: Pimeloyl-[acyl-carrier protein] methyl ester <=> Pimeloyl-[acyl-carrier protein]. Reaction R09725. No gene is listed for this step.

## PreQ1 biosynthesis, GTP => 7-Aminomethyl-7-deazaguanine (module M00988, partly present)
Step 1: GTP <=> Formamidopyrimidine nucleoside triphosphate. GTP + H2O <=> Formamidopyrimidine nucleoside triphosphate (R00428, EC 3.5.4.16). Catalysed by GTP cyclohydrolase IA: Teth39_0319.
Step 2: Formamidopyrimidine nucleoside triphosphate <=> 2,5-Diaminopyrimidine nucleoside triphosphate. Formamidopyrimidine nucleoside triphosphate + H2O <=> 2,5-Diaminopyrimidine nucleoside triphosphate + Formate (R05046, EC 3.5.4.16). Catalysed by GTP cyclohydrolase IA: Teth39_0319.
Step 3: 2,5-Diaminopyrimidine nucleoside triphosphate <=> 2,5-Diamino-6-(5'-triphosphoryl-3',4'-trihydroxy-2'-oxopentyl)-amino-4-oxopyrimidine (R05048, EC 3.5.4.16). Catalysed by GTP cyclohydrolase IA: Teth39_0319.
Step 4: 2,5-Diamino-6-(5'-triphosphoryl-3',4'-trihydroxy-2'-oxopentyl)-amino-4-oxopyrimidine <=> 7,8-Dihydroneopterin 3'-triphosphate. 7,8-Dihydroneopterin 3'-triphosphate + H2O <=> 2,5-Diamino-6-(5'-triphosphoryl-3',4'-trihydroxy-2'-oxopentyl)-amino-4-oxopyrimidine (R04639, EC 3.5.4.16). Catalysed by GTP cyclohydrolase IA: Teth39_0319.
Step 5: 7,8-Dihydroneopterin 3'-triphosphate <=> 6-Carboxy-5,6,7,8-tetrahydropterin. 7,8-Dihydroneopterin 3'-triphosphate + H2O <=> 6-Carboxy-5,6,7,8-tetrahydropterin + Acetaldehyde + Triphosphate (R09959, EC 4.1.2.50). Catalysed by 6-pyruvoyltetrahydropterin/6-carboxytetrahydropterin synthase: Teth39_0322.
Step 6: 6-Carboxy-5,6,7,8-tetrahydropterin <=> 7-Carboxy-7-carbaguanine. Reaction R10002. No gene is listed for this step.
Step 7: 7-Carboxy-7-carbaguanine <=> 7-Cyano-7-carbaguanine. Reaction R09978. No gene is listed for this step.
Step 8: 7-Cyano-7-carbaguanine <=> 7-Aminomethyl-7-carbaguanine. 7-Aminomethyl-7-carbaguanine + 2 NADP+ <=> 7-Cyano-7-carbaguanine + 2 NADPH + 2 H+ (R07605, EC 1.7.1.13). Catalysed by 7-cyano-7-deazaguanine reductase: Teth39_1438.

## Thiamine biosynthesis, prokaryotes, AIR (+ DXP/tyrosine) => TMP/TPP (module M00127, partly present)
Step 1: Sulfur-carrier protein <=> Adenylyl-[sulfur-carrier protein]. Reaction R07459. No gene is listed for this step.
Step 2: Adenylyl-[sulfur-carrier protein] <=> Thiocarboxy-[sulfur-carrier protein]. [Enzyme]-S-sulfanylcysteine + Adenylyl-[sulfur-carrier protein] + Reduced acceptor <=> AMP + Thiocarboxy-[sulfur-carrier protein] + [Enzyme]-cysteine + Acceptor (R07461, EC 2.8.1.4). Catalysed by tRNA uracil 4-sulfurtransferase: Teth39_0798.
Step 3: New starting compound: L-Tyrosine <=> Iminoglycine. L-Tyrosine + S-Adenosyl-L-methionine + Reduced acceptor <=> Iminoglycine + 4-Cresol + 5'-Deoxyadenosine + L-Methionine + Acceptor (R10246, EC 4.1.99.19). Catalysed by 2-iminoacetate synthase: Teth39_1703.
Step 4: 1-Deoxy-D-xylulose 5-phosphate + Iminoglycine + Thiocarboxy-[sulfur-carrier protein] <=> 2-[(2R,5Z)-2-Carboxy-4-methylthiazol-5(2H)-ylidene]ethyl phosphate. Reaction R10247. No gene is listed for this step.
Step 5: 2-[(2R,5Z)-2-Carboxy-4-methylthiazol-5(2H)-ylidene]ethyl phosphate <=> 2-(2-Carboxy-4-methylthiazol-5-yl)ethyl phosphate. Reaction R09977. No gene is listed for this step.
Step 6: New starting compound: Aminoimidazole ribotide <=> 4-Amino-2-methyl-5-(phosphooxymethyl)pyrimidine. Aminoimidazole ribotide + S-Adenosyl-L-methionine <=> 4-Amino-2-methyl-5-(phosphooxymethyl)pyrimidine + 5'-Deoxyadenosine + L-Methionine + Formate + CO (R03472, EC 4.1.99.17). Catalysed by phosphomethylpyrimidine synthase: Teth39_0498.
Step 7: 4-Amino-2-methyl-5-(phosphooxymethyl)pyrimidine <=> 4-Amino-5-hydroxymethyl-2-methylpyrimidine diphosphate. Reaction R04509 (Teth39_1656), as in step 3 of module M00899.
Step 8: 4-Amino-5-hydroxymethyl-2-methylpyrimidine diphosphate + 2-(2-Carboxy-4-methylthiazol-5-yl)ethyl phosphate <=> Thiamin monophosphate. 4-Amino-5-hydroxymethyl-2-methylpyrimidine diphosphate + 2-(2-Carboxy-4-methylthiazol-5-yl)ethyl phosphate <=> Thiamin monophosphate + Diphosphate + CO2 (R10712, EC 2.5.1.3). Catalysed by thiamine-phosphate pyrophosphorylase: Teth39_1655.
Step 9: Thiamin monophosphate <=> Thiamin diphosphate. Reaction R00617. No gene is listed for this step.

## Siroheme biosynthesis, glutamyl-tRNA => siroheme (module M00846, partly present)
Step 1: L-Glutamyl-tRNA(Glu) <=> (S)-4-Amino-5-oxopentanoate. Reaction R04109. No gene is listed for this step.
Step 2: (S)-4-Amino-5-oxopentanoate <=> 5-Aminolevulinate. Reaction R02272. No gene is listed for this step.
Step 3: 5-Aminolevulinate <=> Porphobilinogen. 2 5-Aminolevulinate <=> Porphobilinogen + 2 H2O (R00036, EC 4.2.1.24). Catalysed by porphobilinogen synthase: Teth39_1889.
Step 4: Porphobilinogen <=> Hydroxymethylbilane. 4 Porphobilinogen + H2O <=> Hydroxymethylbilane + 4 Ammonia (R00084, EC 2.5.1.61). Catalysed by hydroxymethylbilane synthase: Teth39_1891.
Step 5: Hydroxymethylbilane <=> Uroporphyrinogen III. Hydroxymethylbilane <=> Uroporphyrinogen III + H2O (R03165, EC 4.2.1.75). Catalysed by uroporphyrinogen III methyltransferase / synthase: Teth39_1890.
Step 6: Uroporphyrinogen III <=> Precorrin 2. 2 S-Adenosyl-L-methionine + Uroporphyrinogen III <=> 2 S-Adenosyl-L-homocysteine + Precorrin 2 (R03194, EC 2.1.1.107). Catalysed by uroporphyrinogen III methyltransferase / synthase: Teth39_1890.
Step 7: Precorrin 2 <=> Sirohydrochlorin. Precorrin 2 + NAD+ <=> Sirohydrochlorin + NADH + H+ (R03947, EC 1.3.1.76). Catalysed by precorrin-2 dehydrogenase: Teth39_1888.
Step 8: Sirohydrochlorin <=> Siroheme. Reaction R02864. No gene is listed for this step.

## Pyrimidine deoxyribonucleotide biosynthesis, UDP => dTTP (module M00938, partly present)
Step 1: UDP <=> dUDP. Reaction R02018 (Teth39_0329), as in step 7 of module M00053.
Step 2: dUDP <=> dUTP. Reaction R02331 (Teth39_1547), as in step 8 of module M00053.
Step 3: dUTP <=> dUMP. dUTP + H2O <=> dUMP + Diphosphate (R02100, EC 3.6.1.23). Catalysed by dUTP diphosphatase: Teth39_1200.
Step 4: dUMP <=> dTMP. Reaction R02101 or R06613. No gene is listed for this step.
Step 5: dTMP <=> dTDP. ATP + dTMP <=> ADP + dTDP (R02094, EC 2.7.4.9). Catalysed by dTMP kinase: Teth39_2150.
Step 6: dTDP <=> dTTP. ATP + dTDP <=> ADP + dTTP (R02093, EC 2.7.4.6). Catalysed by nucleoside-diphosphate kinase: Teth39_1547.

## Pantothenate biosynthesis, valine/L-aspartate => pantothenate (module M00119, partly present)
Step 1: L-Valine <=> 3-Methyl-2-oxobutanoic acid. Reaction R01214 (Teth39_1413), as in step 5 of module M00019.
Step 2: 3-Methyl-2-oxobutanoic acid <=> 2-Dehydropantoate. 5,10-Methylenetetrahydrofolate + 3-Methyl-2-oxobutanoic acid + H2O <=> Tetrahydrofolate + 2-Dehydropantoate (R01226, EC 2.1.2.11). Catalysed by 3-methyl-2-oxobutanoate hydroxymethyltransferase: Teth39_1808.
Step 3: 2-Dehydropantoate <=> (R)-Pantoate. Reaction R02472. No gene is listed for this step.
Step 4: New starting compound: L-Aspartate <=> beta-Alanine. L-Aspartate <=> beta-Alanine + CO2 (R00489, EC 4.1.1.11). Catalysed by aspartate 1-decarboxylase: Teth39_1810.
Step 5: (R)-Pantoate + beta-Alanine <=> Pantothenate. ATP + (R)-Pantoate + beta-Alanine <=> AMP + Diphosphate + Pantothenate (R02473, EC 6.3.2.1). Catalysed by pantoate--beta-alanine ligase: Teth39_1809.

## Semi-phosphorylative Entner-Doudoroff pathway, gluconate => glycerate-3P (module M00308, partly present)
Step 1: D-Gluconic acid <=> 2-Dehydro-3-deoxy-D-gluconate. Reaction R01538. No gene is listed for this step.
Step 2: 2-Dehydro-3-deoxy-D-gluconate <=> 2-Dehydro-3-deoxy-6-phospho-D-gluconate. ATP + 2-Dehydro-3-deoxy-D-gluconate <=> ADP + 2-Dehydro-3-deoxy-6-phospho-D-gluconate (R01541, EC 2.7.1.45). Catalysed by 2-dehydro-3-deoxygluconokinase: Teth39_1972.
Step 3: 2-Dehydro-3-deoxy-6-phospho-D-gluconate <=> D-Glyceraldehyde 3-phosphate + Pyruvate (R05605, EC 4.1.2.14). Catalysed by 2-dehydro-3-deoxyphosphogluconate aldolase / (4S)-4-hydroxy-2-oxoglutarate aldolase: Teth39_1971, Teth39_1974, Teth39_2065, Teth39_2073.
Step 4: D-Glyceraldehyde 3-phosphate <=> 3-Phospho-D-glyceroyl phosphate. Reaction R01061 (Teth39_0731), as in step 6 of module M00001.
Step 5: 3-Phospho-D-glyceroyl phosphate <=> 3-Phospho-D-glycerate. Reaction R01512 (Teth39_0732), as in step 7 of module M00001.

## Adenine ribonucleotide degradation, AMP => Urate (module M00958, partly present)
Step 1: AMP <=> IMP. Reaction R00181. No gene is listed for this step.
Step 2: IMP <=> Inosine. IMP + H2O <=> Inosine + Orthophosphate (R01126, EC 3.1.3.5). Catalysed by 5'/3'-nucleotidase: Teth39_1148; 2',3'-cyclic-nucleotide 2'-phosphodiesterase / 3'-nucleotidase / 5'-nucleotidase: Teth39_1938.
Step 3: From the substrate of step 1: AMP <=> Adenosine. AMP + H2O <=> Adenosine + Orthophosphate (R00183, EC 3.1.3.5). Catalysed by 5'/3'-nucleotidase: Teth39_1148; 2',3'-cyclic-nucleotide 2'-phosphodiesterase / 3'-nucleotidase / 5'-nucleotidase: Teth39_1938.
Step 4: Adenosine <=> Inosine. Adenosine + H2O <=> Inosine + Ammonia (R01560, EC 3.5.4.4). Catalysed by purine-nucleoside/S-methyl-5'-thioadenosine phosphorylase / adenosine deaminase: Teth39_2085.
Step 5: Inosine <=> Hypoxanthine. Inosine + Orthophosphate <=> Hypoxanthine + alpha-D-Ribose 1-phosphate (R01863, EC 2.4.2.1). Catalysed by purine-nucleoside phosphorylase: Teth39_0743; purine-nucleoside/S-methyl-5'-thioadenosine phosphorylase / adenosine deaminase: Teth39_2085.
Step 6: Hypoxanthine <=> Xanthine. Reaction R01768 or R01769. No gene is listed for this step.
Step 7: Xanthine <=> Urate. Reaction R02103 or R02107. No gene is listed for this step.

## Phenylalanine biosynthesis, chorismate => phenylpyruvate => phenylalanine (module M00024, partly present)
Step 1: Chorismate <=> Prephenate (R01715, EC 5.4.99.5). Catalysed by chorismate mutase: Teth39_0139.
Step 2: Prephenate <=> Phenylpyruvate. Prephenate <=> Phenylpyruvate + H2O + CO2 (R01373, EC 4.2.1.51). Catalysed by prephenate dehydratase: Teth39_0983.
Step 3: Phenylpyruvate <=> L-Phenylalanine. L-Phenylalanine + 2-Oxoglutarate <=> Phenylpyruvate + L-Glutamate (R00694, EC 2.6.1.1, 2.6.1.9). Catalysed by aspartate aminotransferase: Teth39_1184; histidinol-phosphate aminotransferase: Teth39_0517.

## Tyrosine biosynthesis, chorismate => HPP => tyrosine (module M00025, partly present)
Step 1: Chorismate <=> Prephenate. Reaction R01715 (Teth39_0139), as in step 1 of module M00024.
Step 2: Prephenate <=> 3-(4-Hydroxyphenyl)pyruvate. Prephenate + NAD+ <=> 3-(4-Hydroxyphenyl)pyruvate + CO2 + NADH + H+ (R01728, EC 1.3.1.12). Catalysed by prephenate dehydrogenase: Teth39_0985.
Step 3: 3-(4-Hydroxyphenyl)pyruvate <=> L-Tyrosine. L-Tyrosine + 2-Oxoglutarate <=> 3-(4-Hydroxyphenyl)pyruvate + L-Glutamate (R00734, EC 2.6.1.1, 2.6.1.9). Catalysed by aspartate aminotransferase: Teth39_1184; histidinol-phosphate aminotransferase: Teth39_0517.

## C10-C20 isoprenoid biosynthesis, bacteria (module M00364, partly present)
Step 1: Dimethylallyl diphosphate + Isopentenyl diphosphate <=> Geranyl diphosphate. Dimethylallyl diphosphate + Isopentenyl diphosphate <=> Diphosphate + Geranyl diphosphate (R01658, EC 2.5.1.1). Catalysed by geranylgeranyl diphosphate synthase, type II: Teth39_1101.
Step 2: Geranyl diphosphate + Isopentenyl diphosphate <=> trans,trans-Farnesyl diphosphate. Geranyl diphosphate + Isopentenyl diphosphate <=> Diphosphate + trans,trans-Farnesyl diphosphate (R02003, EC 2.5.1.10). Catalysed by geranylgeranyl diphosphate synthase, type II: Teth39_1101.
Step 3: trans,trans-Farnesyl diphosphate + Isopentenyl diphosphate <=> Geranylgeranyl diphosphate. trans,trans-Farnesyl diphosphate + Isopentenyl diphosphate <=> Diphosphate + Geranylgeranyl diphosphate (R02061, EC 2.5.1.29). Catalysed by geranylgeranyl diphosphate synthase, type II: Teth39_1101.

## Isoleucine biosynthesis, pyruvate => 2-oxobutanoate (module M00535, partly present)
Step 1: Pyruvate <=> (R)-2-Methylmalate. Reaction R07399. No gene is listed for this step.
Step 2: (R)-2-Methylmalate <=> 2-Methylmaleate. (R)-2-Methylmalate <=> 2-Methylmaleate + H2O (R03896, EC 4.2.1.35). Catalysed by 3-isopropylmalate/(R)-2-methylmalate dehydratase large subunit: Teth39_0016; 3-isopropylmalate/(R)-2-methylmalate dehydratase small subunit: Teth39_0017.
Step 3: 2-Methylmaleate <=> D-erythro-3-Methylmalate. 2-Methylmaleate + H2O <=> D-erythro-3-Methylmalate (R03898, EC 4.2.1.35). Catalysed by 3-isopropylmalate/(R)-2-methylmalate dehydratase large subunit: Teth39_0016; 3-isopropylmalate/(R)-2-methylmalate dehydratase small subunit: Teth39_0017.
Step 4: D-erythro-3-Methylmalate <=> 2-Oxobutanoate. 2-Oxobutanoate + CO2 + NADH + H+ <=> D-erythro-3-Methylmalate + NAD+ (R00994, EC 1.1.1.85). Catalysed by 3-isopropylmalate dehydrogenase: Teth39_0018.

## Fatty acid biosynthesis, initiation (module M00082, partly present)
Step 1: Acetyl-CoA <=> Malonyl-CoA. Reaction R00742. No gene is listed for this step.
Step 2: Malonyl-CoA <=> Malonyl-[acyl-carrier protein]. Malonyl-CoA + Acyl-carrier protein <=> CoA + Malonyl-[acyl-carrier protein] (R01626, EC 2.3.1.39). Catalysed by [acyl-carrier-protein] S-malonyltransferase: Teth39_1288.
Step 3: From the substrate of step 1: Acetyl-CoA <=> Acetyl-[acyl-carrier protein]. Reaction R01624. No gene is listed for this step.
Step 4: Acetyl-[acyl-carrier protein] + Malonyl-[acyl-carrier protein] <=> Acetoacetyl-[acp]. Reaction R04355 (Teth39_1285), as in step 1 of module M00083.
* Alternative to steps 3-4: Acetyl-CoA + Malonyl-[acyl-carrier protein] <=> Acetoacetyl-[acp]. Acetyl-CoA + Malonyl-[acyl-carrier protein] <=> Acetoacetyl-[acp] + CoA + CO2 (R10707, EC 2.3.1.180). Catalysed by 3-oxoacyl-[acyl-carrier-protein] synthase III: Teth39_1290.

## Serine biosynthesis, glycerate-3P => serine (module M00020, partly present)
Step 1: 3-Phospho-D-glycerate <=> 3-Phosphonooxypyruvate. 3-Phospho-D-glycerate + NAD+ <=> 3-Phosphonooxypyruvate + NADH + H+ (R01513, EC 1.1.1.95). Catalysed by D-3-phosphoglycerate dehydrogenase / 2-oxoglutarate reductase: Teth39_0145, Teth39_1970, Teth39_2078.
Step 2: 3-Phosphonooxypyruvate <=> O-Phospho-L-serine. Reaction R04173. No gene is listed for this step.
Step 3: O-Phospho-L-serine <=> L-Serine. O-Phospho-L-serine + H2O <=> L-Serine + Orthophosphate (R00582, EC 3.1.3.3). Catalysed by phosphoserine phosphatase: Teth39_1163.

## Propanoyl-CoA metabolism, propanoyl-CoA => succinyl-CoA (module M00741, partly present)
Step 1: Propanoyl-CoA <=> (S)-Methylmalonyl-CoA. Reaction R01859. No gene is listed for this step.
Step 2: (S)-Methylmalonyl-CoA <=> (R)-Methylmalonyl-CoA. (R)-Methylmalonyl-CoA <=> (S)-Methylmalonyl-CoA (R02765, EC 5.1.99.1). Catalysed by methylmalonyl-CoA/ethylmalonyl-CoA epimerase: Teth39_0905.
Step 3: (R)-Methylmalonyl-CoA <=> Succinyl-CoA (R00833, EC 5.4.99.2). Catalysed by methylmalonyl-CoA mutase, N-terminal domain: Teth39_0902; methylmalonyl-CoA mutase, C-terminal domain: Teth39_0903.

## Glycogen degradation, glycogen => glucose-6P (module M00855, partly present)
Step 1: Starch <=> D-Glucose 1-phosphate. Starch + Orthophosphate <=> Amylose + D-Glucose 1-phosphate (R02111, EC 2.4.1.1). Catalysed by glycogen phosphorylase: Teth39_0695.
Step 2: D-Glucose 1-phosphate <=> D-Glucose 6-phosphate (R08639, EC 5.4.2.2). Catalysed by phosphomannomutase / phosphoglucomutase: Teth39_1557.

## Guanine ribonucleotide degradation, GMP => Urate (module M00959, partly present)
Step 1: GMP <=> Guanosine. GMP + H2O <=> Guanosine + Orthophosphate (R01227, EC 3.1.3.5). Catalysed by 5'/3'-nucleotidase: Teth39_1148; 2',3'-cyclic-nucleotide 2'-phosphodiesterase / 3'-nucleotidase / 5'-nucleotidase: Teth39_1938.
Step 2: Guanosine <=> Guanine. Guanosine + Orthophosphate <=> Guanine + alpha-D-Ribose 1-phosphate (R02147, EC 2.4.2.1). Catalysed by purine-nucleoside phosphorylase: Teth39_0743; purine-nucleoside/S-methyl-5'-thioadenosine phosphorylase / adenosine deaminase: Teth39_2085.
Step 3: Guanine <=> Xanthine. Reaction R01676. No gene is listed for this step.
Step 4: Xanthine <=> Urate. Reaction R02103 or R02107. No gene is listed for this step.

## Further reactions
* Fumarate <=> (S)-Malate. (S)-Malate <=> Fumarate + H2O (R01082, EC 4.2.1.2). Catalysed by fumarate hydratase subunit alpha: Teth39_2171; fumarate hydratase subunit beta: Teth39_2170.
* Acetaldehyde <=> Acetyl-CoA. Acetaldehyde + CoA + NAD+ <=> Acetyl-CoA + NADH + H+ (R00228, EC 1.2.1.10). Catalysed by acetaldehyde dehydrogenase / alcohol dehydrogenase: Teth39_0206.
* Pyruvate <=> Phosphoenolpyruvate. ATP + Pyruvate + Orthophosphate <=> AMP + Phosphoenolpyruvate + Diphosphate (R00206, EC 2.7.9.1). Catalysed by pyruvate, orthophosphate dikinase: Teth39_1358.
* Succinyl-CoA <=> 2-Oxoglutarate. 2 Reduced ferredoxin + Succinyl-CoA + CO2 + 2 H+ <=> 2 Oxidized ferredoxin + 2-Oxoglutarate + CoA (R01197, EC 1.2.7.11, 1.2.7.3). Catalysed by 2-oxoglutarate/2-oxoacid ferredoxin oxidoreductase subunit alpha: Teth39_0465, Teth39_1150; 2-oxoglutarate/2-oxoacid ferredoxin oxidoreductase subunit beta: Teth39_0466, Teth39_1151; 2-oxoglutarate ferredoxin oxidoreductase subunit delta: Teth39_0464, Teth39_1149; 2-oxoglutarate ferredoxin oxidoreductase subunit gamma: Teth39_0467, Teth39_1152.
* 2-Oxoglutarate <=> Isocitrate. Isocitrate + NADP+ <=> 2-Oxoglutarate + CO2 + NADPH + H+ (R00267, EC 1.1.1.42). Catalysed by isocitrate dehydrogenase: Teth39_1882.
* 2-Oxoglutarate + Acetyl-CoA <=> (R)-2-Hydroxybutane-1,2,4-tricarboxylate. Acetyl-CoA + H2O + 2-Oxoglutarate <=> (R)-2-Hydroxybutane-1,2,4-tricarboxylate + CoA (R00271, EC 2.3.3.14). Catalysed by homocitrate synthase NifV: Teth39_1820.
* (2S)-Ethylmalonyl-CoA <=> (2R)-Ethylmalonyl-CoA (R09979, EC 5.1.99.1). Catalysed by methylmalonyl-CoA/ethylmalonyl-CoA epimerase: Teth39_0905.
* Isocitrate <=> Oxalosuccinate. Isocitrate + NADP+ <=> Oxalosuccinate + NADPH + H+ (R01899, EC 1.1.1.42). Catalysed by isocitrate dehydrogenase: Teth39_1882.
* Oxalosuccinate <=> 2-Oxoglutarate. Oxalosuccinate <=> 2-Oxoglutarate + CO2 (R00268, EC 1.1.1.42). Catalysed by isocitrate dehydrogenase: Teth39_1882.
* 2-Oxoglutarate <=> L-Glutamate. L-Glutamate + NADP+ + H2O <=> 2-Oxoglutarate + Ammonia + NADPH + H+ (R00248, EC 1.4.1.13). Catalysed by glutamate synthase (NADPH) small chain: Teth39_0216, Teth39_1730.
* 6-(Hydroxymethyl)-7,8-dihydropterin <=> 6-Hydroxymethyl-7,8-dihydropterin diphosphate. ATP + 6-(Hydroxymethyl)-7,8-dihydropterin <=> AMP + 6-Hydroxymethyl-7,8-dihydropterin diphosphate (R03503, EC 2.7.6.3). Catalysed by 2-amino-4-hydroxy-6-hydroxymethyldihydropteridine diphosphokinase: Teth39_0321.
* 6-(Hydroxymethyl)-7,8-dihydropterin <=> Dihydropteroate. 6-(Hydroxymethyl)-7,8-dihydropterin + 4-Aminobenzoate <=> Dihydropteroate + H2O (R03066, EC 2.5.1.15). Catalysed by dihydropteroate synthase: Teth39_0320.
* 6-Hydroxymethyl-7,8-dihydropterin diphosphate <=> Dihydropteroate. 6-Hydroxymethyl-7,8-dihydropterin diphosphate + 4-Aminobenzoate <=> Diphosphate + Dihydropteroate (R03067, EC 2.5.1.15). Catalysed by dihydropteroate synthase: Teth39_0320.
* Dihydropteroate <=> Dihydrofolate. ATP + Dihydropteroate + L-Glutamate <=> ADP + Orthophosphate + Dihydrofolate (R02237, EC 6.3.2.12, 6.3.2.17). Catalysed by dihydrofolate synthase / folylpolyglutamate synthase: Teth39_1528.
* L-Methionine <=> S-Adenosyl-L-methionine. Orthophosphate + Diphosphate + S-Adenosyl-L-methionine <=> ATP + L-Methionine + H2O (R00177, EC 2.5.1.6). Catalysed by S-adenosylmethionine synthetase: Teth39_1790.
* 5'-Methylthioadenosine <=> S-Methyl-5-thio-D-ribose 1-phosphate. 5'-Methylthioadenosine + Orthophosphate <=> Adenine + S-Methyl-5-thio-D-ribose 1-phosphate (R01402, EC 2.4.2.28). Catalysed by purine-nucleoside/S-methyl-5'-thioadenosine phosphorylase / adenosine deaminase: Teth39_2085.
* S-Methyl-5-thio-D-ribose 1-phosphate <=> S-Methyl-5-thio-D-ribulose 1-phosphate (R04420, EC 5.3.1.23). Catalysed by methylthioribose-1-phosphate isomerase: Teth39_0879.
* Cobalt-sirohydrochlorin <=> Cobalt-factor III. Cobalt-sirohydrochlorin + S-Adenosyl-L-methionine <=> Cobalt-factor III + S-Adenosyl-L-homocysteine (R05808, EC 2.1.1.151). Catalysed by precorrin-2/cobalt-factor-2 C20-methyltransferase: Teth39_1892.
* Cobyrinate <=> Cob(II)yrinate a,c diamide. Cobyrinate + 2 L-Glutamine + 2 ATP + 2 H2O <=> Cob(II)yrinate a,c diamide + 2 L-Glutamate + 2 ADP + 2 Orthophosphate (R05815, EC 6.3.5.11). Catalysed by cobyrinic acid a,c-diamide synthase: Teth39_1901.
* Precorrin 2 <=> Precorrin 3A. S-Adenosyl-L-methionine + Precorrin 2 <=> S-Adenosyl-L-homocysteine + Precorrin 3A + H+ (R03948, EC 2.1.1.130). Catalysed by precorrin-2/cobalt-factor-2 C20-methyltransferase: Teth39_1892.
* Hydrogenobyrinate <=> Hydrogenobyrinate a,c diamide. Hydrogenobyrinate + 2 L-Glutamine + 2 ATP + 2 H2O <=> Hydrogenobyrinate a,c diamide + 2 Orthophosphate + 2 L-Glutamate + 2 ADP (R05224, EC 6.3.5.9). Catalysed by cobyrinic acid a,c-diamide synthase: Teth39_1901.
* Hydroxypyruvate <=> D-Glycerate. D-Glycerate + NAD+ <=> Hydroxypyruvate + NADH + H+ (R01388, EC 1.1.1.26). Catalysed by glyoxylate reductase: Teth39_0595, Teth39_0597.
* L-Glutamate <=> L-Glutamyl-tRNA(Glu). tRNA(Glu) + L-Glutamate + ATP <=> L-Glutamyl-tRNA(Glu) + Diphosphate + AMP (R05578, EC 6.1.1.17, 6.1.1.24). Catalysed by glutamyl-tRNA synthetase: Teth39_1419; nondiscriminating glutamyl-tRNA synthetase: Teth39_0351.
* Uridine <=> alpha-D-Ribose 1-phosphate. Uridine + Orthophosphate <=> Uracil + alpha-D-Ribose 1-phosphate (R01876, EC 2.4.2.2). Catalysed by pyrimidine-nucleoside phosphorylase: Teth39_1826.
* D-Ribulose 1-phosphate <=> Glycerone phosphate. D-Ribulose 1-phosphate <=> Glycerone phosphate + Glycolaldehyde (R12696, EC 4.1.2.17). Catalysed by L-fuculose-phosphate aldolase: Teth39_0876.
* D-Xylulose <=> D-Xylulose 5-phosphate. ATP + D-Xylulose <=> ADP + D-Xylulose 5-phosphate (R01639, EC 2.7.1.17). Catalysed by xylulokinase: Teth39_2059.
* L-Formylkynurenine <=> L-Kynurenine. L-Formylkynurenine + H2O <=> Formate + L-Kynurenine (R01959, EC 3.5.1.9). Catalysed by arylformamidase: Teth39_0977.
* Nicotinate D-ribonucleotide <=> Deamino-NAD+. ATP + Nicotinate D-ribonucleotide <=> Diphosphate + Deamino-NAD+ (R03005, EC 2.7.7.18). Catalysed by nicotinate-nucleotide adenylyltransferase: Teth39_1429.
* Deamino-NAD+ <=> NAD+. ATP + Deamino-NAD+ + L-Glutamine + H2O <=> AMP + Diphosphate + NAD+ + L-Glutamate (R00257, EC 6.3.5.1). Catalysed by NAD+ synthase (glutamine-hydrolysing): Teth39_1646.
* L-Leucine <=> 4-Methyl-2-oxopentanoate. L-Leucine + 2-Oxoglutarate <=> 4-Methyl-2-oxopentanoate + L-Glutamate (R01090, EC 2.6.1.42). Catalysed by branched-chain amino acid aminotransferase: Teth39_1413.
* Oxaloacetate <=> L-Aspartate. L-Aspartate + 2-Oxoglutarate <=> Oxaloacetate + L-Glutamate (R00355, EC 2.6.1.1). Catalysed by aspartate aminotransferase: Teth39_1184.
* CO2 <=> Formylmethanofuran. Formylmethanofuran + 2 Oxidized ferredoxin + H2O <=> Methanofuran + 2 Reduced ferredoxin + CO2 + 2 H+ (R03015, EC 1.2.7.12). Catalysed by formylmethanofuran dehydrogenase subunit E: Teth39_0651.
* Anthraniloyl-CoA <=> 2-Methylquinolin-4-ol. Anthraniloyl-CoA + 2 Malonyl-CoA <=> 2-Methylquinolin-4-ol + 3 CO2 + 3 CoA (R12049, EC 2.3.1.-). Catalysed by acyl carrier protein: Teth39_1286.
* Indoleglycerol phosphate <=> Indole. Indoleglycerol phosphate <=> Indole + D-Glyceraldehyde 3-phosphate (R02340, EC 4.2.1.20). Catalysed by tryptophan synthase alpha chain: Teth39_0894; tryptophan synthase beta chain: Teth39_0893.
* CO2 <=> CO. CO + H2O + 2 Oxidized ferredoxin <=> CO2 + 2 Reduced ferredoxin + 2 H+ (R07157, EC 1.2.7.4). Catalysed by anaerobic carbon-monoxide dehydrogenase iron sulfur subunit: Teth39_1659.
* 5,10-Methylenetetrahydrofolate <=> 5-Methyltetrahydrofolate. 5-Methyltetrahydrofolate + NAD+ <=> 5,10-Methylenetetrahydrofolate + NADH + H+ (R07168, EC 1.5.1.54). Catalysed by methylenetetrahydrofolate reductase (NADH): Teth39_0696.
* D-Galactonate <=> 2-Dehydro-3-deoxy-D-galactonate. D-Galactonate <=> 2-Dehydro-3-deoxy-D-galactonate + H2O (R03033, EC 4.2.1.6). Catalysed by galactonate dehydratase: Teth39_2075.
* Cadaverine <=> 5-Aminopentanal. Cadaverine + 2-Oxoglutarate <=> 5-Aminopentanal + L-Glutamate (R12214, EC 2.6.1.82). Catalysed by putrescine aminotransferase: Teth39_0327.
* Thiamin monophosphate <=> Thiamine. Thiamin monophosphate + H2O <=> Thiamine + Orthophosphate (R02135, EC 3.1.3.100). Catalysed by ribosome biogenesis GTPase / thiamine phosphate phosphatase: Teth39_1312.
* Thiamine <=> Thiamin diphosphate. ATP + Thiamine <=> AMP + Thiamin diphosphate (R00619, EC 2.7.6.2). Catalysed by thiamine pyrophosphokinase: Teth39_1310.
* Dethiobiotin <=> Biotin. Dethiobiotin + Sulfur donor + 2 S-Adenosyl-L-methionine + 2 e- + 2 H+ <=> Biotin + 2 L-Methionine + 2 5'-Deoxyadenosine (R01078, EC 2.8.1.6). Catalysed by biotin synthase: Teth39_0645.
* 7,8-Dihydroneopterin 3'-triphosphate <=> 6-Pyruvoyltetrahydropterin. 7,8-Dihydroneopterin 3'-triphosphate <=> 6-Pyruvoyltetrahydropterin + Triphosphate (R04286, EC 4.2.3.12). Catalysed by 6-pyruvoyltetrahydropterin/6-carboxytetrahydropterin synthase: Teth39_0322.
* Ammonia <=> L-Glutamine. ATP + L-Glutamate + Ammonia <=> ADP + Orthophosphate + L-Glutamine (R00253, EC 6.3.1.2). Catalysed by glutamine synthetase: Teth39_1496, Teth39_1666.
* (2R)-O-Phospho-3-sulfolactate <=> (2R)-3-Sulfolactate. (2R)-O-Phospho-3-sulfolactate + H2O <=> (2R)-3-Sulfolactate + Orthophosphate (R05789, EC 3.1.3.71). Catalysed by 2-phosphosulfolactate phosphatase: Teth39_0568.
* D-Glyceraldehyde <=> D-Glycerate. D-Glyceraldehyde + H2O + Oxidized ferredoxin <=> D-Glycerate + H+ + Reduced ferredoxin (R08571, EC 1.2.7.5). Catalysed by aldehyde:ferredoxin oxidoreductase: Teth39_0850.
* Ascorbate <=> L-Ascorbate 6-phosphate. Protein N(pi)-phospho-L-histidine + Ascorbate <=> Protein histidine + L-Ascorbate 6-phosphate (R07671, EC 2.7.1.194). Catalysed by ascorbate PTS system EIIB component: Teth39_1981; ascorbate PTS system EIIC component: Teth39_1982.
* D-Altronate <=> 2-Dehydro-3-deoxy-D-gluconate. D-Altronate <=> 2-Dehydro-3-deoxy-D-gluconate + H2O (R01540, EC 4.2.1.7). Catalysed by altronate dehydratase small subunit: Teth39_1678, Teth39_2077; altronate dehydratase large subunit: Teth39_1677, Teth39_2076.
* GTP <=> (8S)-3',8-Cyclo-7,8-dihydroguanosine 5'-triphosphate. GTP + S-Adenosyl-L-methionine + Reduced acceptor <=> (8S)-3',8-Cyclo-7,8-dihydroguanosine 5'-triphosphate + 5'-Deoxyadenosine + L-Methionine + Acceptor (R09394, EC 4.1.99.22). Catalysed by GTP 3',8-cyclase: Teth39_0861.
* (8S)-3',8-Cyclo-7,8-dihydroguanosine 5'-triphosphate <=> Precursor Z. (8S)-3',8-Cyclo-7,8-dihydroguanosine 5'-triphosphate + H2O <=> Precursor Z + Diphosphate (R11372, EC 4.6.1.17). Catalysed by cyclic pyranopterin monophosphate synthase: Teth39_0862.
* Adenylated molybdopterin <=> Molybdoenzyme molybdenum cofactor. Adenylated molybdopterin + Molybdate <=> Molybdoenzyme molybdenum cofactor + AMP + H2O (R09735, EC 2.10.1.1). Catalysed by molybdopterin molybdotransferase: Teth39_0859, Teth39_0860.
* L-Serine <=> Pyruvate. L-Serine <=> Pyruvate + Ammonia (R00220, EC 4.3.1.17). Catalysed by L-serine dehydratase: Teth39_0979, Teth39_0980.
* Sulfite <=> Hydrogen sulfide. Hydrogen sulfide + 3 NADP+ + 3 H2O <=> Sulfite + 3 NADPH + 3 H+ (R00858, EC 1.8.1.2). Catalysed by anaerobic sulfite reductase subunit C: Teth39_1915; anaerobic sulfite reductase subunit A: Teth39_1917; anaerobic sulfite reductase subunit B: Teth39_1916.
* UDP-alpha-D-galactose <=> UDP-glucose. UDP-glucose <=> UDP-alpha-D-galactose (R00291, EC 5.1.3.2). Catalysed by UDP-glucose 4-epimerase: Teth39_0604.
* 1-Acyl-sn-glycerol 3-phosphate <=> Phosphatidate. Phosphatidate + CoA <=> 1-Acyl-sn-glycerol 3-phosphate + Acyl-CoA (R02241, EC 2.3.1.51). Catalysed by 1-acyl-sn-glycerol-3-phosphate acyltransferase: Teth39_0470, Teth39_1168.
* (S)-1-Pyrroline-5-carboxylate <=> L-Proline. L-Proline + NAD+ <=> (S)-1-Pyrroline-5-carboxylate + NADH + H+ (R01248, EC 1.5.1.2). Catalysed by pyrroline-5-carboxylate reductase: Teth39_1178.
* Phosphatidate <=> CDP-diacylglycerol. CTP + Phosphatidate <=> Diphosphate + CDP-diacylglycerol (R01799, EC 2.7.7.41). Catalysed by phosphatidate cytidylyltransferase: Teth39_1219.
* 12,18-Didecarboxysiroheme <=> Fe-coproporphyrin III (R12001). Catalysed by Fe-coproporphyrin III synthase: Teth39_0416.
* L-Ornithine <=> D-Ornithine (R00672, EC 5.1.1.12). Catalysed by ornithine racemase: Teth39_1046.
